Pathogenic Escherichia coli infection - Arsenophonus endosymbiont of Aleurodicus dispersus
KEGG pathway aen05130
Organism: Arsenophonus endosymbiont of Aleurodicus dispersus (Prokaryotes > Bacteria > Enterobacteria > Arsenophonus)
Genes are placed on KEGG's reference pathway by orthology. The organism may not use every step.
Only part of this genome's gene assignments is listed here.
Class: Human Diseases > Infectious disease: bacterial

Enteropathogenic E. coli (EPEC) and enterohemorrhagic E. coli (EHEC) are closely related pathogenic strains of Escherichia coli. The hallmark of EPEC/EHEC infections is induction of attaching and effacing (A/E) lesions that damage intestinal epithelial cells. The capacity to form A/E lesions is encoded mainly by the locus of enterocyte effacement (LEE) pathogenicity island. Tir, Map, EspF, EspG are known LEE-encoded effector proteins secreted via the type III secretion system, which is also LEE-encoded, into the host cell. EPEC and EHEC Tir's link the extracellular bacterium to the cell cytoskeleton. Map and EspF are involved in mitochondrion membrane permeabilization. EspG interacts with tubulins and stimulates microtubule destabilization. LEE-encoded adhesin or intimin (Eae) is exported via the general secretory pathway to the periplasm, where it is inserted into the outer membrane. In addition to Tir, two potential host cell-carried intimin receptors, beta1 integrin (ITGB1) and nucleolin (NCL), have so far been identified. The distinguishing feature of EHEC is the elaboration of Shiga-like toxin (Stx). Stx cleaves ribosomal RNA, thereby disrupting protein synthesis and killing the intoxicated epithelial or endothelial cells.

[Genes]
  gapA (ARADI_0557): Glyceraldehyde-3-phosphate dehydrogenase A [K00134; EC 1.2.1.12]
